One subsystem of AGORA2 Enterococcus faecalis SS 7, a genome-scale metabolic model of Enterococcus faecalis SS 7, version 2.01: 5 reactions and 6 genes.

1. 3-Hydroxy-L-Tyrosine Carboxy-Lyase, EC 4.1.1.28
   L-dopa + H+ → CO2 + Dopamine  (cytosol)
   Genes: 1169298.3.524.peg
   MetaNetX MNXR94896

2. prephenate dehydrogenase, EC 1.3.1.12
   NAD+ + Prephenate → 3-(4-hydroxyphenyl)pyruvate + CO2 + NADH  (cytosol)
   Genes: 1169298.3.1409_15.peg
   MetaNetX MNXR4402

3. Tyrosine Transaminase, EC 2.6.1.1, 2.6.1.5, 2.6.1.57, 2.6.1.9
   2-Oxoglutarate + L-tyrosine ⇌ 3-(4-hydroxyphenyl)pyruvate + L-glutamate  (cytosol)
   Genes: 1169298.3.150_21.peg or 1169298.3.1950_21.peg or 1169298.3.802_21.peg
   KEGG R00734; MetaNetX MNXR105000

4. PrephenateNADP+ oxidoreductase(decarboxylating), EC 1.3.1.13
   NADP+ + Prephenate → 3-(4-hydroxyphenyl)pyruvate + CO2 + NADPH  (cytosol)
   Genes: WO3_RS10635
   MetaNetX MNXR4403

5. L-Tyrosine Carboxy-Lyase, EC 4.1.1.25, 4.1.1.28
   H+ + L-tyrosine → CO2 + Tyramine  (cytosol)
   Genes: 1169298.3.524.peg
   KEGG R00736; MetaNetX MNXR104990

Subsystem: Tyrosine metabolism